Biosynthesis of cofactors - Fusarium poae (part 2 of 2)
KEGG pathway fpoa01240
Organism: Fusarium poae (Eukaryotes > Fungi > Ascomycetes > Sordariomycetes)
Genes are placed on KEGG's reference pathway by orthology. The organism may not use every step.

Heme biosynthesis, bacteria, glutamyl-tRNA => coproporphyrin III => heme (module M00926, partly present):
Step 5: Hydroxymethylbilane => Uroporphyrinogen III. Reaction R03165 (FPOAC1_009384), as in step 4 of module M00868.
Step 6: Uroporphyrinogen III => Coproporphyrinogen III. Reaction R03197 (FPOAC1_001460), as in step 5 of module M00868.
Step 7: Coproporphyrinogen III => Coproporphyrin III. Coproporphyrinogen III + 3 Oxygen <=> Coproporphyrin III + 3 Hydrogen peroxide (R04178, EC 1.3.3.15). Catalysed by protoporphyrinogen/coproporphyrinogen III oxidase: FPOAC1_001378.
Step 8: Coproporphyrin III => Fe-coproporphyrin III. Fe-coproporphyrin III + 2 H+ <=> Coproporphyrin III + Fe2+ (R11329, EC 4.99.1.9). Catalysed by protoporphyrin/coproporphyrin ferrochelatase: FPOAC1_008367.
Step 9: Fe-coproporphyrin III => Heme. Reaction R11522. No gene is listed for this step.

NAD biosynthesis, tryptophan => quinolinate => NAD (module M00912, partly present):
Step 1: L-Tryptophan => L-Formylkynurenine. L-Tryptophan + Oxygen <=> L-Formylkynurenine (R00678, EC 1.13.11.52). Catalysed by indoleamine 2,3-dioxygenase: FPOAC1_002785, FPOAC1_007667, FPOAC1_012709.
Step 2: L-Formylkynurenine => L-Kynurenine. Reaction R01959. No gene is listed for this step.
Step 3: L-Kynurenine => 3-Hydroxy-L-kynurenine. L-Kynurenine + Oxygen + NADPH + H+ <=> 3-Hydroxy-L-kynurenine + NADP+ + H2O (R01960, EC 1.14.13.9). Catalysed by kynurenine 3-monooxygenase: NIC3 (FPOAC1_001501).
Step 4: 3-Hydroxy-L-kynurenine => 3-Hydroxyanthranilate. 3-Hydroxy-L-kynurenine + H2O <=> 3-Hydroxyanthranilate + L-Alanine (R02668, EC 3.7.1.3). Catalysed by kynureninase: KYN2 (FPOAC1_006578), KYN1 (FPOAC1_007668).
Step 5: 3-Hydroxyanthranilate => 2-Amino-3-carboxymuconate semialdehyde. 3-Hydroxyanthranilate + Oxygen <=> 2-Amino-3-carboxymuconate semialdehyde (R02665, EC 1.13.11.6). Catalysed by 3-hydroxyanthranilate 3,4-dioxygenase: BNA1 (FPOAC1_010820).
Step 6: 2-Amino-3-carboxymuconate semialdehyde => Quinolinate. Quinolinate + H2O <=> 2-Amino-3-carboxymuconate semialdehyde (R04293). Non-enzymatic.
Step 7: Quinolinate => Nicotinate D-ribonucleotide. Nicotinate D-ribonucleotide + Diphosphate + CO2 <=> Quinolinate + 5-Phospho-alpha-D-ribose 1-diphosphate (R03348, EC 2.4.2.19). Catalysed by nicotinate-nucleotide pyrophosphorylase (carboxylating): BNA6 (FPOAC1_012111).
Step 8: Nicotinate D-ribonucleotide => Deamino-NAD+. ATP + Nicotinate D-ribonucleotide <=> Diphosphate + Deamino-NAD+ (R03005, EC 2.7.7.1, 2.7.7.18). Catalysed by nicotinamide mononucleotide adenylyltransferase: FPOAC1_012188.
Step 9: Deamino-NAD+ => NAD+. ATP + Deamino-NAD+ + L-Glutamine + H2O <=> AMP + Diphosphate + NAD+ + L-Glutamate (R00257, EC 6.3.5.1). Catalysed by NAD+ synthase (glutamine-hydrolysing): QNS1 (FPOAC1_011190).

Ascorbate biosynthesis, animals, glucose-1P => ascorbate (module M00129, partly present):
Step 1: D-Glucose 1-phosphate => UDP-glucose. UTP + D-Glucose 1-phosphate <=> Diphosphate + UDP-glucose (R00289, EC 2.7.7.9). Catalysed by UTP--glucose-1-phosphate uridylyltransferase: FYU1 (FPOAC1_000543).
Step 2: UDP-glucose => UDP-glucuronate. UDP-glucose + H2O + 2 NAD+ <=> UDP-glucuronate + 2 NADH + 2 H+ (R00286, EC 1.1.1.22). Catalysed by UDPglucose 6-dehydrogenase: FPOAC1_006689.
Step 3: UDP-glucuronate => beta-D-Glucuronoside. Reaction R01383. No gene is listed for this step.
Step 4: beta-D-Glucuronoside => D-Glucuronate. H2O + beta-D-Glucuronoside <=> D-Glucuronate + Alcohol (R01478, EC 3.2.1.31). Catalysed by beta-glucuronidase: FPOAC1_011381.
Step 5: D-Glucuronate => L-Gulonate. L-Gulonate + NADP+ <=> D-Glucuronate + NADPH + H+ (R01481, EC 1.1.1.2). Catalysed by alcohol dehydrogenase (NADP+): FPOAC1_000227, FPOAC1_001804, FPOAC1_005903, FPOAC1_010339, FPOAC1_012744.
Step 6: L-Gulonate => L-Gulono-1,4-lactone. L-Gulono-1,4-lactone + H2O <=> L-Gulonate (R02933, EC 3.1.1.17). Catalysed by gluconolactonase: FPOAC1_003560, FPOAC1_005769, FPOAC1_006232.
Step 7: L-Gulono-1,4-lactone => Ascorbate. L-Gulono-1,4-lactone + Oxygen <=> L-xylo-Hexulonolactone + Hydrogen peroxide (R03184, EC 1.1.3.8). Catalysed by L-gulonolactone oxidase: FPOAC1_002319. Then: Ascorbate <=> L-xylo-Hexulonolactone (R00647). Non-enzymatic. Alternatively: L-Gulono-1,4-lactone + Oxygen <=> Ascorbate + Hydrogen peroxide (R10053, EC 1.1.3.8). Catalysed by L-gulonolactone oxidase: FPOAC1_002319.

Pantothenate biosynthesis, valine/L-aspartate => pantothenate (module M00119, partly present):
Step 1: L-Valine <=> 3-Methyl-2-oxobutanoic acid. L-Valine + 2-Oxoglutarate <=> 3-Methyl-2-oxobutanoic acid + L-Glutamate (R01214, EC 2.6.1.42). Catalysed by branched-chain amino acid aminotransferase: FPOAC1_007041, FPOAC1_008644, FPOAC1_011493, BAT1 (FPOAC1_012149), FpAPS4 (FPOAC1_013746).
Step 2: 3-Methyl-2-oxobutanoic acid => 2-Dehydropantoate. 5,10-Methylenetetrahydrofolate + 3-Methyl-2-oxobutanoic acid + H2O <=> Tetrahydrofolate + 2-Dehydropantoate (R01226, EC 2.1.2.11). Catalysed by 3-methyl-2-oxobutanoate hydroxymethyltransferase: FPOAC1_012385.
Step 3: 2-Dehydropantoate => (R)-Pantoate. (R)-Pantoate + NADP+ <=> 2-Dehydropantoate + NADPH + H+ (R02472, EC 1.1.1.169). Catalysed by 2-dehydropantoate 2-reductase: FPOAC1_002663, BEA2 (FPOAC1_011501).
Step 4: New starting compound: L-Aspartate => beta-Alanine. Reaction R00489. No gene is listed for this step.
Step 5: (R)-Pantoate + beta-Alanine => Pantothenate. ATP + (R)-Pantoate + beta-Alanine <=> AMP + Diphosphate + Pantothenate (R02473, EC 6.3.2.1). Catalysed by pantoate--beta-alanine ligase: FPOAC1_006639.

Coenzyme A biosynthesis, pantothenate => CoA (module M00120, partly present):
Step 1: Pantothenate => D-4'-Phosphopantothenate. ATP + Pantothenate <=> ADP + D-4'-Phosphopantothenate (R03018, EC 2.7.1.33). Catalysed by type II pantothenate kinase: FPOAC1_002388, FPOAC1_004805.
Step 2: D-4'-Phosphopantothenate => (R)-4'-Phosphopantothenoyl-L-cysteine. ATP + D-4'-Phosphopantothenate + L-Cysteine <=> AMP + Diphosphate + (R)-4'-Phosphopantothenoyl-L-cysteine (R04230, EC 6.3.2.51). Catalysed by phosphopantothenate---cysteine ligase (ATP): FPOAC1_004938.
Step 3: (R)-4'-Phosphopantothenoyl-L-cysteine => Pantetheine 4'-phosphate. (R)-4'-Phosphopantothenoyl-L-cysteine <=> Pantetheine 4'-phosphate + CO2 (R03269, EC 4.1.1.36). Catalysed by phosphopantothenoylcysteine decarboxylase: FPOAC1_007039.
Step 4: Pantetheine 4'-phosphate => Dephospho-CoA. Reaction R03035. No gene is listed for this step.
Step 5: Dephospho-CoA => CoA. ATP + Dephospho-CoA <=> ADP + CoA (R00130, EC 2.7.1.24). Catalysed by dephospho-CoA kinase: FPOAC1_007999.

Molybdenum cofactor biosynthesis, GTP => molybdenum cofactor (module M00880, partly present):
Step 1: GTP => (8S)-3',8-Cyclo-7,8-dihydroguanosine 5'-triphosphate. GTP + S-Adenosyl-L-methionine + Reduced acceptor <=> (8S)-3',8-Cyclo-7,8-dihydroguanosine 5'-triphosphate + 5'-Deoxyadenosine + L-Methionine + Acceptor (R09394, EC 4.1.99.22). Catalysed by GTP 3',8-cyclase: FPOAC1_010649.
Step 2: (8S)-3',8-Cyclo-7,8-dihydroguanosine 5'-triphosphate => Precursor Z. Reaction R11372. No gene is listed for this step.
Step 3: Precursor Z => Molybdopterin. Precursor Z + 2 Thiocarboxy-[sulfur-carrier protein] <=> Molybdopterin + 2 Sulfur-carrier protein (R09395, EC 2.8.1.12). Catalysed by molybdopterin synthase catalytic subunit: FPOAC1_004699.
Step 4: Molybdopterin => Adenylated molybdopterin. ATP + Molybdopterin <=> Diphosphate + Adenylated molybdopterin (R09726, EC 2.7.7.75). Catalysed by gephyrin: FPOAC1_008385.
Step 5: Adenylated molybdopterin => Molybdoenzyme molybdenum cofactor. Adenylated molybdopterin + Molybdate <=> Molybdoenzyme molybdenum cofactor + AMP + H2O (R09735, EC 2.10.1.1). Catalysed by gephyrin: FPOAC1_008385.

Further reactions:
  Malonyl-[acp] methyl ester => 3-Ketoglutaryl-[acp] methyl ester. Malonyl-[acp] methyl ester + Malonyl-[acyl-carrier protein] <=> 3-Ketoglutaryl-[acp] methyl ester + CO2 + Acyl-carrier protein (R10115, EC 2.3.1.179). Catalysed by 3-oxoacyl-[acyl-carrier-protein] synthase II: FPOAC1_011001.
  3-Ketoglutaryl-[acp] methyl ester => 3-Hydroxyglutaryl-[acp] methyl ester. 3-Ketoglutaryl-[acp] methyl ester + NADPH + H+ <=> 3-Hydroxyglutaryl-[acp] methyl ester + NADP+ (R10116, EC 1.1.1.100). Catalysed by 3-oxoacyl-[acyl-carrier protein] reductase: FPOAC1_003558, FPOAC1_005824, FPOAC1_006480, FPOAC1_009967, FPOAC1_010141, FPOAC1_012537.
  Glutaryl-[acp] methyl ester => 3-Ketopimeloyl-[acp] methyl ester. Glutaryl-[acp] methyl ester + Malonyl-[acyl-carrier protein] <=> 3-Ketopimeloyl-[acp] methyl ester + CO2 + Acyl-carrier protein (R10119, EC 2.3.1.179). Catalysed by 3-oxoacyl-[acyl-carrier-protein] synthase II: FPOAC1_011001.
  3-Ketopimeloyl-[acp] methyl ester => 3-Hydroxypimeloyl-[acp] methyl ester. 3-Ketopimeloyl-[acp] methyl ester + NADPH + H+ <=> 3-Hydroxypimeloyl-[acp] methyl ester + NADP+ (R10120, EC 1.1.1.100). Catalysed by 3-oxoacyl-[acyl-carrier protein] reductase: FPOAC1_003558, FPOAC1_005824, FPOAC1_006480, FPOAC1_009967, FPOAC1_010141, FPOAC1_012537.
  D-Fructose 6-phosphate => D-Mannose 6-phosphate. D-Mannose 6-phosphate <=> D-Fructose 6-phosphate (R00772, EC 5.3.1.8). Catalysed by mannose-6-phosphate isomerase: FPOAC1_006958, FPOAC1_008351.
  D-Mannose 6-phosphate <=> D-Mannose 1-phosphate (R01818, EC 5.4.2.8). Catalysed by phosphomannomutase: FPOAC1_006178, PMM1 (FPOAC1_010880).
  D-Mannose 1-phosphate => GDP-mannose. GTP + D-Mannose 1-phosphate <=> Diphosphate + GDP-mannose (R00885, EC 2.7.7.13). Catalysed by mannose-1-phosphate guanylyltransferase: MPG1 (FPOAC1_004905), FPOAC1_008329.
  6-(Hydroxymethyl)-7,8-dihydropterin => Dihydropteroate. 6-(Hydroxymethyl)-7,8-dihydropterin + 4-Aminobenzoate <=> Dihydropteroate + H2O (R03066, EC 2.5.1.15). Catalysed by 2-amino-4-hydroxy-6-hydroxymethyldihydropteridine diphosphokinase / dihydropteroate synthase: FPOAC1_011934.
  6-Hydroxymethyl-7,8-dihydropterin diphosphate => Dihydropteroate. 6-Hydroxymethyl-7,8-dihydropterin diphosphate + 4-Aminobenzoate <=> Diphosphate + Dihydropteroate (R03067, EC 2.5.1.15). Catalysed by 2-amino-4-hydroxy-6-hydroxymethyldihydropteridine diphosphokinase / dihydropteroate synthase: FPOAC1_011934.
  Dihydropteroate => Dihydrofolate. ATP + Dihydropteroate + L-Glutamate <=> ADP + Orthophosphate + Dihydrofolate (R02237, EC 6.3.2.12, 6.3.2.17). Catalysed by folylpolyglutamate synthase: MET6 (FPOAC1_000714), FPOAC1_000715; dihydrofolate synthase: FPOAC1_003511.
  Dihydrofolate <=> Tetrahydrofolate. Tetrahydrofolate + NAD+ <=> Dihydrofolate + NADH + H+ (R00936, EC 1.5.1.3). Catalysed by dihydrofolate reductase: FPOAC1_010999.
  Dihydrofolate <=> Tetrahydrofolate. Tetrahydrofolate + NADP+ <=> Dihydrofolate + NADPH + H+ (R00939, EC 1.5.1.3). Catalysed by dihydrofolate reductase: FPOAC1_010999.
  2-Oxo-3-hydroxy-4-phosphobutanoate <=> O-Phospho-4-hydroxy-L-threonine. O-Phospho-4-hydroxy-L-threonine + 2-Oxoglutarate <=> 2-Oxo-3-hydroxy-4-phosphobutanoate + L-Glutamate (R05085, EC 2.6.1.52). Catalysed by phosphoserine aminotransferase: FPOAC1_008466.
  3-Aminopropanal => beta-Alanine. 3-Aminopropanal + NAD+ + H2O <=> beta-Alanine + NADH + H+ (R00904, EC 1.2.1.3). Catalysed by aldehyde dehydrogenase (NAD+): FPOAC1_000123, CLAH10 (FPOAC1_001056), FPOAC1_002299, FPOAC1_002403, FPOAC1_002429, FPOAC1_002507, FPOAC1_006646, FPOAC1_008789, FPOAC1_009740.
  8-Amino-7-(carboxyamino)nonanoate => Dethiobiotin. 8-Amino-7-(carboxyamino)nonanoate + ATP <=> Dethiobiotin + ADP + Orthophosphate (R12934, EC 6.3.3.3). Catalysed by bifunctional dethiobiotin synthetase / spermidine---8-amino-7-oxononanoate transaminase: FPOAC1_012695.
  [Lipoyl-carrier protein E2]-N6-octanoyl-L-lysine => Enzyme N6-(dihydrolipoyl)lysine. [Lipoyl-carrier protein E2]-N6-octanoyl-L-lysine + [Fe-S] cluster scaffold protein carrying a [4Fe-4S]2+ cluster + 2 S-Adenosyl-L-methionine + 2 Reduced [2Fe-2S] ferredoxin + 8 H+ <=> Enzyme N6-(dihydrolipoyl)lysine + [Fe-S] cluster scaffold protein + 2 Hydrogen sulfide + 4 Fe2+ + 2 L-Methionine + 2 5'-Deoxyadenosine + 2 Oxidized [2Fe-2S] ferredoxin (R12423, EC 2.8.1.8). Catalysed by lipoyl synthase: FPOAC1_012223.
  D-Ribose 5-phosphate + D-Glyceraldehyde 3-phosphate + L-Glutamine => Pyridoxal phosphate. D-Ribose 5-phosphate + D-Glyceraldehyde 3-phosphate + L-Glutamine <=> Pyridoxal phosphate + L-Glutamate + 3 H2O + Orthophosphate (R10089, EC 4.3.3.6). Catalysed by pyridoxal 5'-phosphate synthase pdxS subunit: PDX1 (FPOAC1_007935); pyridoxal 5'-phosphate synthase pdxT subunit: FPOAC1_007936.
  7,8-Dihydroneopterin 3'-triphosphate => 7,8-Dihydroneopterin. 7,8-Dihydroneopterin 3'-triphosphate + 3 H2O <=> 7,8-Dihydroneopterin + 3 Orthophosphate (R04620, EC 3.1.3.1). Catalysed by alkaline phosphatase: FPOAC1_006599; alkaline phosphatase D: FPOAC1_004086, FPOAC1_009088, FPOAC1_010321.
  Chorismate => 4-Amino-4-deoxychorismate. Chorismate + L-Glutamine <=> 4-Amino-4-deoxychorismate + L-Glutamate (R01716, EC 2.6.1.85). Catalysed by para-aminobenzoate synthetase: FPOAC1_008498.
  4-Amino-4-deoxychorismate => 4-Aminobenzoate. 4-Amino-4-deoxychorismate <=> 4-Aminobenzoate + Pyruvate (R05553, EC 4.1.3.38). Catalysed by 4-amino-4-deoxychorismate lyase: FPOAC1_003003, FPOAC1_003411.
  Phylloquinone => Phylloquinol. Phylloquinone + NADH + H+ <=> Phylloquinol + NAD+ (R03816, EC 1.6.5.2). Catalysed by NAD(P)H dehydrogenase (quinone): ALTA7 (FPOAC1_001508).
  Heme => Heme O. Heme + H2O + trans,trans-Farnesyl diphosphate <=> Heme O + Diphosphate (R07411, EC 2.5.1.141). Catalysed by heme o synthase: COX10 (FPOAC1_011341).
  Heme O => Heme A. Heme O + H2O + 2 Acceptor <=> Heme A + 2 Reduced acceptor (R07412, EC 1.17.99.9). Catalysed by heme a synthase: FPOAC1_004891.
  GTP => 7,8-Dihydroneopterin 3'-triphosphate. GTP + H2O <=> 7,8-Dihydroneopterin 3'-triphosphate + Formate (R00424, EC 3.5.4.16). Catalysed by GTP cyclohydrolase IA: GCH1_1 (FPOAC1_004003), GCH1_2 (FPOAC1_008814).
  4-Methyl-5-(2-phosphooxyethyl)thiazole + 4-Amino-5-hydroxymethyl-2-methylpyrimidine diphosphate => Thiamin monophosphate. 4-Amino-5-hydroxymethyl-2-methylpyrimidine diphosphate + 4-Methyl-5-(2-phosphooxyethyl)thiazole <=> Diphosphate + Thiamin monophosphate (R03223, EC 2.5.1.3). Catalysed by thiamine-phosphate diphosphorylase / hydroxyethylthiazole kinase: FPOAC1_011040.
  Menaquinone => Menaquinol. Menaquinone + H+ + NADH <=> Menaquinol + NAD+ (R02964, EC 1.6.5.2). Catalysed by NAD(P)H dehydrogenase (quinone): ALTA7.
  NAD+ => NADP+. ATP + NAD+ <=> ADP + NADP+ (R00104, EC 2.7.1.23). Catalysed by NAD+ kinase: FPOAC1_001175, FPOAC1_010924.
  Dihydrofolate <=> Folate. Dihydrofolate + NAD+ <=> Folate + NADH + H+ (R02235, EC 1.5.1.3). Catalysed by dihydrofolate reductase: FPOAC1_010999.
  Folate => Tetrahydrofolate. Tetrahydrofolate + 2 NAD+ <=> Folate + 2 NADH + 2 H+ (R00937, EC 1.5.1.3). Catalysed by dihydrofolate reductase: FPOAC1_010999.
  Tetrahydrofolate <=> THF-L-glutamate. ATP + Tetrahydrofolate + L-Glutamate <=> ADP + Orthophosphate + THF-L-glutamate (R00942, EC 6.3.2.17). Catalysed by folylpolyglutamate synthase: MET6, FPOAC1_000715.
  Folate => Tetrahydrofolate. Tetrahydrofolate + 2 NADP+ <=> Folate + 2 NADPH + 2 H+ (R00940, EC 1.5.1.3). Catalysed by dihydrofolate reductase: FPOAC1_010999.
  Dihydrofolate <=> Folate. Dihydrofolate + NADP+ <=> Folate + NADPH + H+ (R02236, EC 1.5.1.3). Catalysed by dihydrofolate reductase: FPOAC1_010999.
  UDP-glucuronate <=> UDP-D-galacturonate (R01385, EC 5.1.3.6). Catalysed by UDP-glucuronate 4-epimerase: FPOAC1_005403.
  Thiamine => 5-(2-Hydroxyethyl)-4-methylthiazole + 4-Amino-5-hydroxymethyl-2-methylpyrimidine. Thiamine + H2O <=> 4-Amino-5-hydroxymethyl-2-methylpyrimidine + 5-(2-Hydroxyethyl)-4-methylthiazole + H+ (R02133, EC 3.5.99.2). Catalysed by hydroxymethylpyrimidine/phosphomethylpyrimidine kinase / thiaminase: FPOAC1_006575.
  4-Amino-5-hydroxymethyl-2-methylpyrimidine => 4-Amino-2-methyl-5-(phosphooxymethyl)pyrimidine. ATP + 4-Amino-5-hydroxymethyl-2-methylpyrimidine <=> ADP + 4-Amino-2-methyl-5-(phosphooxymethyl)pyrimidine (R03471, EC 2.7.1.49). Catalysed by hydroxymethylpyrimidine/phosphomethylpyrimidine kinase / thiaminase: FPOAC1_006575.
  5-(2-Hydroxyethyl)-4-methylthiazole => 4-Methyl-5-(2-phosphooxyethyl)thiazole. ATP + 5-(2-Hydroxyethyl)-4-methylthiazole <=> ADP + 4-Methyl-5-(2-phosphooxyethyl)thiazole (R04448, EC 2.7.1.50). Catalysed by thiamine-phosphate diphosphorylase / hydroxyethylthiazole kinase: FPOAC1_011040.
  Enzyme N6-(dihydrolipoyl)lysine <=> Enzyme N6-(lipoyl)lysine. Enzyme N6-(dihydrolipoyl)lysine + NAD+ <=> Enzyme N6-(lipoyl)lysine + NADH + H+ (R07618, EC 1.8.1.4). Catalysed by dihydrolipoyl dehydrogenase: FPOAC1_008217, LPD1 (FPOAC1_011793).
  Pyridoxal <=> Pyridoxal phosphate. ATP + Pyridoxal <=> ADP + Pyridoxal phosphate (R00174, EC 2.7.1.35). Catalysed by pyridoxine kinase: FPOAC1_001141.
  L-Methionine => S-Adenosyl-L-methionine. Orthophosphate + Diphosphate + S-Adenosyl-L-methionine <=> ATP + L-Methionine + H2O (R00177, EC 2.5.1.6). Catalysed by S-adenosylmethionine synthetase: ETH1 (FPOAC1_000442).
  Nicotinate => Nicotinate D-ribonucleotide. Nicotinate D-ribonucleotide + Diphosphate + ADP + Orthophosphate <=> Nicotinate + 5-Phospho-alpha-D-ribose 1-diphosphate + ATP + H2O + H+ (R01724, EC 6.3.4.21). Catalysed by nicotinate phosphoribosyltransferase: FPOAC1_000272.
  Pyridoxine <=> Pyridoxine phosphate. ATP + Pyridoxine <=> ADP + Pyridoxine phosphate (R01909, EC 2.7.1.35). Catalysed by pyridoxine kinase: FPOAC1_001141.
  3-(4-Hydroxyphenyl)pyruvate => Homogentisate. 3-(4-Hydroxyphenyl)pyruvate + Oxygen <=> Homogentisate + CO2 (R02521, EC 1.13.11.27). Catalysed by 4-hydroxyphenylpyruvate dioxygenase: FPOAC1_008966.
  L-Cysteine => [Enzyme]-S-sulfanylcysteine. [Enzyme]-cysteine + L-Cysteine <=> [Enzyme]-S-sulfanylcysteine + L-Alanine (R07460, EC 2.8.1.7). Catalysed by cysteine desulfurase: FPOAC1_003135.
  Octanoic acid => [Lipoyl-carrier protein E2]-N6-octanoyl-L-lysine. ATP + Octanoic acid + Lipoyl-carrier protein E2 <=> [Lipoyl-carrier protein E2]-N6-octanoyl-L-lysine + AMP + Diphosphate (R12429, EC 6.3.1.20). Catalysed by lipoate---protein ligase: FPOAC1_001766.
  7,8-Dihydrobiopterin => Tetrahydrobiopterin. Tetrahydrobiopterin + NADP+ <=> 7,8-Dihydrobiopterin + NADPH + H+ (R11765, EC 1.5.1.3). Catalysed by dihydrofolate reductase: FPOAC1_010999.
  THF-polyglutamate <=> THF-polyglutamate. ATP + THF-polyglutamate(n) + L-Glutamate <=> ADP + Orthophosphate + THF-polyglutamate(n+1) (R04241, EC 6.3.2.17). Catalysed by folylpolyglutamate synthase: MET6, FPOAC1_000715.

Modules complete in this genome:
  Ubiquinone biosynthesis, eukaryotes, 4-hydroxybenzoate + polyprenyl-PP => ubiquinone (M00128)
  Adenine ribonucleotide biosynthesis, IMP => ADP,ATP (M00049)
  Pyrimidine ribonucleotide biosynthesis, UMP => UDP/UTP,CDP/CTP (M00052)
  C1-unit interconversion, eukaryotes (M00141)
  Glutathione biosynthesis, glutamate => glutathione (M00118)
  Biotin biosynthesis, pimeloyl-ACP/CoA => biotin (M00123)
  Heme biosynthesis, animals and fungi, glycine => heme (M00868)
  Lipoic acid biosynthesis, eukaryotes, octanoyl-ACP => dihydrolipoyl-H (M00882)
  Pyridoxal phosphate biosynthesis, R5P + glyceraldehyde-3P + glutamine => pyridoxal-P (M00916)
  Thiamine biosynthesis, pyridoxal-5P => TMP/thiamine/TPP (M00898)
